One subsystem of AGORA2 Clostridium butyricum 60E 3, a genome-scale metabolic model of Clostridium butyricum 60E 3, version 2.01: 4 reactions and 8 genes.

1. Adenine Phosphoribosyltransferase, EC 2.4.2.7, 2.4.2.8
   Adenine + 5-Phospho-alpha-D-ribose 1-diphosphate → AMP + Diphosphate  (cytosol)
   Genes: HMPREF1084_RS08415 or FF104_RS11625 or HMPREF1084_RS19860

2. Guanine Phosphoribosyltransferase, EC 2.4.2.22, 2.4.2.7, 2.4.2.8
   Guanine + 5-Phospho-alpha-D-ribose 1-diphosphate → GMP + Diphosphate  (cytosol)
   Genes: HMPREF1084_RS19740 or HMPREF1084_RS01575

3. Hypoxanthine Phosphoribosyltransferase (Hypoxanthine), EC 2.4.2.8
   Hypoxanthine + 5-Phospho-alpha-D-ribose 1-diphosphate → IMP + Diphosphate  (cytosol)
   Genes: HMPREF1084_RS19740 or HMPREF1084_RS01575

4. uracil phosphoribosyltransferase, EC 2.4.2.9
   5-Phospho-alpha-D-ribose 1-diphosphate + uracil → Diphosphate + UMP  (cytosol)
   Genes: (upp or HMPREF1084_RS16105 or HMPREF1084_RS07660) and HMPREF1084_RS07660

Genes: HMPREF1084_RS08415, FF104_RS11625, HMPREF1084_RS19860, HMPREF1084_RS19740, HMPREF1084_RS01575, upp, HMPREF1084_RS16105, HMPREF1084_RS07660

Subsystem: Nucleotide salvage pathway